# Phosphatidylcholine Biosynthesis PC(22:4(7Z,10Z,13Z,16Z)/14:0) (SMP0131211, PW132879)

Organism: Mus musculus
Category: Metabolite Pathway / Metabolic
Propagated by homology from PW015753

## Description
Phosphatidylcholines (PC) are a class of phospholipids that incorporate a phosphocholine headgroup into a diacylglycerol backbone. They are the most abundant phospholipid in eukaryotic cell membranes and has both structural and signalling roles. In eukaryotes, there exist two phosphatidylcholine biosynthesis pathways: the Kennedy pathway and the methylation pathway. The Kennedy pathway begins with the direct phosphorylation of free choline into phosphocholine followed by conversion into CDP-choline and subsequently phosphatidylcholine. It is the major synthesis route in animals. The methylation pathway involves the 3 successive methylations of phosphatidylethanolamine to form phosphatidylcholine. The first reaction of the Kennedy pathway involves the cytosol-localized enzyme choline/ethanolamine kinase catalyzing the conversion of choline into phosphocholine. Second, choline-phosphate cytidylyltransferase, localized to the endoplasmic reticulum membrane, catalyzes the conversion of phosphocholine to CDP-choline. Last, choline/ethanolaminephosphotransferase catalyzes phosphatidylcholine biosynthesis from CDP-choline. It requires either magnesium or manganese ions as cofactors. A parallel Kennedy pathway forms phosphatidylethanolamine from ethanolamine - the only difference being a different enzyme, ethanolamine-phosphate cytidylyltransferase, catalyzing the second step. Phosphatidylethanolamine is also synthesized from phosphatidylserine in the mitochondrial membrane by phosphatidylserine decarboxylase. Phosphatidylethanolamine funnels into the methylation pathway in which phosphatidylethanolamine N-methyltransferase (PEMT) then catalyzes three sequential N-methylation steps to convert phosphatidylethanolamine to phosphatidylcholine. PEMT uses S-adenosyl-L-methionine as a methyl donor.

## Reactions among these elements
1. Ethanolamine + Adenosine triphosphate => O-Phosphoethanolamine + Adenosine diphosphate + Hydrogen Ion; enzyme: Choline/ethanolamine kinase (Chka)
2. Cytidine triphosphate + O-Phosphoethanolamine => Pyrophosphate + CDP-ethanolamine; enzyme: Ethanolamine-phosphate cytidylyltransferase (Pcyt2)
3. CDP-ethanolamine + DG(22:4(7Z,10Z,13Z,16Z)/14:0/0:0) => Cytidine monophosphate + PE(22:4(7Z,10Z,13Z,16Z)/14:0); enzyme: Choline/ethanolaminephosphotransferase
4. S-Adenosylmethionine + PE(22:4(7Z,10Z,13Z,16Z)/14:0) => S-Adenosylhomocysteine + PE-NMe(22:4(7Z,10Z,13Z,16Z)/14:0); enzyme: Phosphatidylethanolamine N-methyltransferase
5. PE-NMe(22:4(7Z,10Z,13Z,16Z)/14:0) + S-Adenosylmethionine => PE-NMe2(22:4(7Z,10Z,13Z,16Z)/14:0) + S-Adenosylhomocysteine; enzyme: Phosphatidylethanolamine N-methyltransferase
6. S-Adenosylmethionine + PE-NMe2(22:4(7Z,10Z,13Z,16Z)/14:0) => S-Adenosylhomocysteine + PC(22:4(7Z,10Z,13Z,16Z)/14:0); enzyme: Phosphatidylethanolamine N-methyltransferase
7. Choline + Adenosine triphosphate => Phosphorylcholine + Adenosine diphosphate; enzyme: Choline/ethanolamine kinase (Chka)
8. Phosphorylcholine + Cytidine triphosphate + Hydrogen Ion => CDP-Choline + Pyrophosphate; enzyme: Choline-phosphate cytidylyltransferase (Pcyt1a)
9. CDP-Choline + DG(22:4(7Z,10Z,13Z,16Z)/14:0/0:0) => Cytidine monophosphate + Hydrogen Ion + PC(22:4(7Z,10Z,13Z,16Z)/14:0); enzyme: Choline/ethanolaminephosphotransferase
10. PS(22:4(7Z,10Z,13Z,16Z)/14:0) => PE(22:4(7Z,10Z,13Z,16Z)/14:0) + Carbon dioxide; enzyme: Phosphatidylserine decarboxylase

## Proteins
Ethanolamine-phosphate cytidylyltransferase (Pcyt2, Q922E4); Phosphatidylethanolamine N-methyltransferase (Pemt, Q61907); Phosphatidylethanolamine N-methyltransferase (Pemt, Q8R0I1); Choline-phosphate cytidylyltransferase; Choline/ethanolamine kinase; Choline/EthanolaminePhosphoTransferase

## Genes in the diagram
Chka, Cept1

## Metabolites
Adenosine diphosphate; Adenosine triphosphate; Carbon dioxide; CDP-Choline; CDP-ethanolamine; Choline; Cytidine monophosphate; Cytidine triphosphate; DG(22:4(7Z,10Z,13Z,16Z)/14:0/0:0); Ethanolamine; Hydrogen Ion; O-Phosphoethanolamine; PC(22:4(7Z,10Z,13Z,16Z)/14:0); PE(22:4(7Z,10Z,13Z,16Z)/14:0); PE-NMe(22:4(7Z,10Z,13Z,16Z)/14:0); PE-NMe2(22:4(7Z,10Z,13Z,16Z)/14:0); Phosphorylcholine; PS(22:4(7Z,10Z,13Z,16Z)/14:0); Pyrophosphate; S-Adenosylhomocysteine; S-Adenosylmethionine

## References
PMID 8307580, PMID 7918629, PMID 9148929, PMID 15489334, PMID 21183079, PMID 9714798, PMID 10706593, PMID 19468303